Porphyrin and chlorophyll metabolism in an organism or community that the file does not name
Subsystem of FNEF8-bin_25_2 (celawson87/reverseEcology), a genome-scale metabolic model of an organism or community that the file does not name. It holds 22 reactions and 21 genes.
The model file names no subsystems; reactions are grouped by the subsystem or pathway that their identifiers have in BiGG, VMH, KEGG or MetaCyc, so a group may be only a fragment of its pathway.

- H2O + Pheophorbide a <=> CO2 + Methanol + Pyropheophorbide a in the cytosol. pheophorbide-a hydrolase (decarboxylating) (EC 3.1.1.82), encoded by FNEF8-bin_25_2_._CDS_._6330 or FNEF8-bin_25_2_._CDS_._6334 or FNEF8-bin_25_2_._CDS_._6333.
- 4 H+ + UroporphyrinogenI <=> 4 CO2 + CoproporphyrinogenI in the cytosol. Uroporphyrinogen I carboxy-lyase (EC 4.1.1.37), encoded by FNEF8-bin_25_2_._CDS_._9184.
- 2 5-Aminolevulinate => 2 H2O + H+ + Porphobilinogen in the cytosol. 5 aminolevulinate hydro lyase adding 5 aminolevulinate and cyclizing porphobilinogen forming (EC 4.2.1.24), encoded by FNEF8-bin_25_2_._CDS_._9186.
- H2O + 4 Porphobilinogen => 4 NH3 + Hydroxymethylbilane in the cytosol. porphobilinogen 4 2 carboxyethyl 3 carboxymethylpyrrol 2 ylmethyltransferase hydrolysing (EC 2.5.1.61, 4.3.1.8), encoded by FNEF8-bin_25_2_._CDS_._4248.
- ATP + Adenosyl cobinamide <=> ADP + H+ + Adenosyl cobinamide phosphate in the cytosol. Adenosyl cobinamide kinase (EC 2.7.1.156), encoded by FNEF8-bin_25_2_._CDS_._9875 or FNEF8-bin_25_2_._CDS_._5615.
- GTP + Adenosyl cobinamide phosphate <=> PPi + H+ + Adenosylcobinamide-GDP in the cytosol. Adenosyl cobinamide phosphate guanyltransferase (EC 2.7.7.62), encoded by FNEF8-bin_25_2_._CDS_._9875.
- alpha-Ribazole + Adenosylcobinamide-GDP <=> H+ + GMP + Calomide in the cytosol. Adenosylcobalamin 5'-phosphate synthase (EC 2.7.8.26), encoded by FNEF8-bin_25_2_._CDS_._9872.
- GTP + Adenosyl cobinamide <=> GDP + H+ + Adenosyl cobinamide phosphate in the cytosol. rxn04413 (EC 2.7.1.156), encoded by FNEF8-bin_25_2_._CDS_._9875 or FNEF8-bin_25_2_._CDS_._5615.
- 5-Aminolevulinate <=> L-Glutamate1-semialdehyde in the cytosol. (S)-4-Amino-5-oxopentanoate 4,5-aminomutase (EC 5.4.3.8), encoded by FNEF8-bin_25_2_._CDS_._9187.
- NADPH + H+ + L-Glutamyl-tRNA-Glu <=> NADP + L-Glutamate1-semialdehyde + tRNA-Glu in the cytosol. L glutamate semialdehyde NADP oxidoreductaseL glutamyl tRNAGlu forming (EC 1.2.1.70), encoded by FNEF8-bin_25_2_._CDS_._9181.
- ATP + L-Glutamate + tRNA-Glu => PPi + AMP + H+ + L-Glutamyl-tRNA-Glu in the cytosol. L-Glutamate:tRNA(Glu) ligase (AMP-forming) (EC 6.1.1.17, 6.1.1.24), encoded by FNEF8-bin_25_2_._CDS_._8970.
- 2 H+ + Cobalt-precorrin 8 <=> Cobyrinate in the cytosol. precorrin-8X methylmutase (EC 5.4.1.2, 5.4.99.60), encoded by FNEF8-bin_25_2_._CDS_._5300.
- H2O + Cobalt-precorrin 5 <=> Acetaldehyde + Cobalt-precorrin 5B in the cytosol. cobalt precorrin 5A acylhydrolase (EC 3.7.1.12), encoded by FNEF8-bin_25_2_._CDS_._6047.
- Nicotinate ribonucleotide + Dimethylbenzimidazole <=> H+ + Niacin + alpha-Ribazole 5'-phosphate in the cytosol. Nicotinate nucleotide dimethylbenzimidazole phospho D ribosyltransferase (EC 2.4.2.21), encoded by FNEF8-bin_25_2_._CDS_._9873.
- H2O + alpha-Ribazole 5'-phosphate => Phosphate + alpha-Ribazole in the cytosol. alpha-ribazole 5-phosphate phosphatase (EC 3.1.3.73), encoded by FNEF8-bin_25_2_._CDS_._9871.
- 2 H+ + Siroheme <=> Sirohydrochlorin + Fe2+ in the cytosol. S-Adenosyl-L-methionine:uroporphyrin-III C-methyltransferase (EC 4.99.1.4), encoded by FNEF8-bin_25_2_._CDS_._8030.
- Protoporphyrin + Fe2+ <=> Heme + 2 H+ in the cytosol. protoheme ferro lyase protoporphyrin forming (EC 4.99.1.1), encoded by FNEF8-bin_25_2_._CDS_._9180.
- H2O + Heme + Farnesyldiphosphate <=> PPi + H+ + hemeO in the cytosol. protoheme IX farnesyltransferase (EC 2.5.1.-), encoded by FNEF8-bin_25_2_._CDS_._9780.
- 3 H+ + Precorrin 8 <=> Hydrogenobyrinate in the cytosol. Precorrin 8X 11,12-methylmutase (EC 5.4.1.2, 5.4.99.61), encoded by FNEF8-bin_25_2_._CDS_._5300.
- 4 H+ + UroporphyrinogenIII <=> 4 CO2 + CoproporphyrinogenIII in the cytosol. Uroporphyrinogen-III carboxy-lyase (EC 4.1.1.37), encoded by FNEF8-bin_25_2_._CDS_._9184.
- 2 S-Adenosyl-L-methionine + CoproporphyrinogenIII <=> 2 CO2 + 2 L-Methionine + ProtoporphyrinogenIX + 2 5'-Deoxyadenosine in the cytosol. coproporphyrinogen III S adenosyl L methionine oxidoreductasedecarboxylating (EC 1.3.98.3, 1.3.99.22), encoded by FNEF8-bin_25_2_._CDS_._6827.
- O2 + 2 H+ + CoproporphyrinogenIII <=> 2 H2O + 2 CO2 + ProtoporphyrinogenIX in the cytosol. Coproporphyrinogen:oxygen oxidoreductase(decarboxylating) (EC 1.3.3.3), encoded by FNEF8-bin_25_2_._CDS_._9185.